Galactose metabolism in Succinatimonas hippei YIT 12066
Subsystem of AGORA 1.03 Succinatimonas hippei YIT 12066, a genome-scale metabolic model of Succinatimonas hippei YIT 12066. It holds 6 reactions and 6 genes.

- D-Galactonate => 2-Dehydro-3-deoxy-D-galactonate + H2O in the cytosol. galactonate dehydratase (EC 4.2.1.140, 4.2.1.6), encoded by 762983.3.peg.1882.
- 2-Dehydro-3-deoxy-D-galactonate + ATP => 2-Dehydro-3-deoxy-D-galactonate 6-phosphate + ADP + H+ in the cytosol. 2-dehydro-3-deoxygalactonokinase (EC 2.7.1.178, 2.7.1.58), encoded by 762983.3.peg.1881.
- ATP + D-Galactose => ADP + (2R,3R,4S,5R,6R)-3,4,5-trihydroxy-6-(hydroxymethyl)oxan-2-yl phosphate + H+ in the cytosol. Galactokinase, encoded by 762983.3.peg.209.
- (2R,3R,4S,5R,6R)-3,4,5-trihydroxy-6-(hydroxymethyl)oxan-2-yl phosphate + H+ + UTP <=> Diphosphate + UDP-D-galactose(2-) in the cytosol. Galactose-1-Phosphate Uridylyltransferase (EC 2.7.7.10, 2.7.7.64), encoded by 762983.3.peg.208.
- UDPglucose <=> UDP-D-galactose(2-) in the cytosol. UDPglucose 4-Epimerase (EC 5.1.3.2), encoded by 762983.3.peg.207.
- D-Glucose 1-phosphate + H+ + UTP <=> Diphosphate + UDPglucose in the cytosol. UTP-Glucose-1-Phosphate Uridylyltransferase, encoded by 762983.3.peg.1796.

Genes: 762983.3.peg.1881, 762983.3.peg.1882, 762983.3.peg.209, 762983.3.peg.208, 762983.3.peg.1796, 762983.3.peg.207